Glycerophospholipid metabolism in Lactobacillus rhamnosus (strain ATCC 53103 / GG)
Subsystem of Path2Models BMID000000142530, a genome-scale metabolic model of Lactobacillus rhamnosus (strain ATCC 53103 / GG). It holds 17 reactions and 25 genes.
The model assigns no subsystems; reactions are grouped by the KEGG pathway of their KEGG reaction, so a group may be only a fragment of its pathway. Arrows are two-way because the pipeline did not curate directions.

- H(+) + NADH(2-) + glycerone phosphate <-> sn-glycerol 3-phosphate(2-) + NAD(+) in the intracellular. sn-Glycerol-3-phosphate:NAD+ 2-oxidoreductase (EC 1.1.1.261, 1.1.1.8, 1.1.1.94), encoded by LRHM_0876 or MetaCyc_GCGS_626_MONOMER or MetaCyc_GCGS_915_MONOMER. KEGG R00842.
- CoA + 1-acyl-sn-glycerol 3-phosphate <-> acyl-CoA + sn-glycerol 3-phosphate(2-) in the intracellular. acyl-CoA:sn-glycerol-3-phosphate 1-O-acyltransferase (EC 2.3.1.15), encoded by LRHM_1362 or LRHM_1595. KEGG R00851.
- a 1,2-diacylglycerol-3-phosphate + CoA <-> 1-acyl-sn-glycerol 3-phosphate + acyl-CoA in the intracellular. acyl-CoA:1-acyl-sn-glycerol-3-phosphate 2-O-acyltransferase (EC 2.3.1.51), encoded by LRHM_1567 or MetaCyc_GCGS_993_MONOMER or MetaCyc_GCGS_996_MONOMER or MetaCyc_GCGS_1611_MONOMER. KEGG R02241.
- H2O + sn-glycero-3-phosphoethanolamine zwitterion <-> H(+) + ethanolamine + sn-glycerol 3-phosphate(2-) in the intracellular. sn-Glycero-3-phosphoethanolamine glycerophosphohydrolase (EC 3.1.4.2, 3.1.4.46), encoded by LRHM_0775 or LRHM_1726 or LRHM_2660. KEGG R01470.
- H(+) + NADPH + glycerone phosphate <-> NADP(+) + sn-glycerol 3-phosphate(2-) in the intracellular. sn-Glycerol-3-phosphate:NADP+ 2-oxidoreductase (EC 1.1.1.261, 1.1.1.94), encoded by LRHM_0876 or MetaCyc_GCGS_626_MONOMER or MetaCyc_GCGS_915_MONOMER. KEGG R00844.
- H2O + L-alpha-glycerophosphocholine <-> H(+) + sn-glycerol 3-phosphate(2-) + choline in the intracellular. sn-Glycero-3-phosphocholine glycerophosphohydrolase (EC 3.1.4.2, 3.1.4.46), encoded by LRHM_0775 or LRHM_1726 or LRHM_2660. KEGG R01030.
- H(+) + CMP + 3-(3-sn-phosphatidyl)-sn-glycerol 1-phosphate <-> a CDP-diacylglycerol + sn-glycerol 3-phosphate(2-) in the intracellular. CDP-diacylglycerol:sn-glycerol-3-phosphate 3-phosphatidyltransferase (EC 2.7.8.5), encoded by LRHM_0844 or MetaCyc_GCGS_883_MONOMER or MetaCyc_GCGS_1265_MONOMER. KEGG R01801.
- H(+) + diphosphate(3-) + a CDP-diacylglycerol <-> H(+) + a 1,2-diacylglycerol-3-phosphate + CTP(3-) in the intracellular. CTP:phosphatidate cytidyltransferase (EC 2.7.7.41), encoded by LRHM_1557. KEGG R01799.
- H(+) + a 1,2-diacylglycerol-3-phosphate + ADP <-> ATP + 1,2-diacyl-sn-glycerol in the intracellular. ATP:1,2-diacylglycerol 3-phosphotransferase (EC 2.7.1.107), encoded by LRHM_1489 or MetaCyc_GCGS_1299_MONOMER or MetaCyc_GCGS_1532_MONOMER or MetaCyc_GCGS_1966_MONOMER. KEGG R02240.
- 1,2-diacyl-sn-glycerol + phosphate <-> a 1,2-diacylglycerol-3-phosphate + H2O in the intracellular. 1,2-diacyl-sn-glycerol 3-phosphate phosphohydrolase (EC 3.1.3.4, 3.1.3.81), encoded by LRHM_1489. KEGG R02239.
- H(+) + a 1,2-diacylglycerol-3-phosphate + CDP <-> 1,2-diacyl-sn-glycerol + CTP(3-) in the intracellular. CTP:1,2-diacyl-sn-glycerol 3-phosphotransferase (EC 2.7.1.174), encoded by LRHM_1489. KEGG R09944.
- H(+) + CMP + a cardiolipin <-> a CDP-diacylglycerol + sn-glycerol 3-phosphate(2-) in the intracellular. CDP-diacylglycerol:phosphatidylglycerol 3-phosphatidyltransferase (EC 2.7.8.-, 2.7.8.5), encoded by LRHM_1222 or LRHM_1412 or MetaCyc_GCGS_1265_MONOMER or MetaCyc_GCGS_1455_MONOMER. KEGG R02030.
- H(+) + CMP + 3-sn-phosphatidyl-L-serine <-> a CDP-diacylglycerol + L-serine in the intracellular. CDP-diacylglycerol:L-serine 3-phosphatidyltransferase (EC 2.7.8.8), encoded by MetaCyc_GCGS_1265_MONOMER. KEGG R01800.
- alditol + a cardiolipin <-> 2 sn-glycerol 3-phosphate(2-) in the intracellular. R07390 (EC 2.7.8.-), encoded by LRHM_1222 or LRHM_1412 or MetaCyc_GCGS_1265_MONOMER or MetaCyc_GCGS_1455_MONOMER. KEGG R07390.
- H2O + 3-(3-sn-phosphatidyl)-sn-glycerol 1-phosphate <-> sn-glycerol 3-phosphate(2-) + phosphate in the intracellular. Phosphatidylglycerophosphate phosphohydrolase (EC 3.1.3.27), encoded by MetaCyc_GCGS_791_MONOMER. KEGG R02029.
- H(+) + 3-sn-phosphatidyl-L-serine <-> CO(2) + sn-glycero-3-phosphoethanolamine zwitterion in the intracellular. Phsophatidyl-L-serine carboxy-lyase (EC 4.1.1.65), no gene assigned. KEGG R02055.
- H2O + 2-acylglycerophosphocholine <-> H(+) + L-alpha-glycerophosphocholine + fatty acid anion in the intracellular. R02744 (EC 3.1.1.5), encoded by MetaCyc_GCGS_1388_MONOMER. KEGG R02744, R02747.

Genes: LRHM_1567, MetaCyc_GCGS_993_MONOMER, MetaCyc_GCGS_996_MONOMER, MetaCyc_GCGS_1611_MONOMER, LRHM_1362, LRHM_1595, LRHM_1489, MetaCyc_GCGS_1299_MONOMER, MetaCyc_GCGS_1532_MONOMER, MetaCyc_GCGS_1966_MONOMER, LRHM_0775, LRHM_1726, LRHM_2660, LRHM_0876, MetaCyc_GCGS_626_MONOMER, MetaCyc_GCGS_915_MONOMER, LRHM_1557, LRHM_0844, MetaCyc_GCGS_883_MONOMER, MetaCyc_GCGS_1265_MONOMER, LRHM_1222, LRHM_1412, MetaCyc_GCGS_1455_MONOMER, MetaCyc_GCGS_791_MONOMER, MetaCyc_GCGS_1388_MONOMER